Tropane, piperidine and pyridine alkaloid biosynthesis in an organism or community that the file does not name
Subsystem of S28_minglc_871_04-11-2021 (andreas-wagner-uzh/community-assembly-2022), a genome-scale metabolic model of an organism or community that the file does not name. It holds 4 reactions.
The model file names no subsystems; reactions are grouped by the subsystem or pathway that their identifiers have in BiGG, VMH, KEGG or MetaCyc, so a group may be only a fragment of its pathway.

reaction | equation | compartment | EC | gene rule | PMID
rxn04575 | H2O + cinnm -> Tropate | cytosol | - | - | -
Putrescine:putrescine 4-aminobutyltransferase (ammonia-forming) | 2 Putrescine -> NH3 + Homospermidine | cytosol | - | - | -
2-Aminoadipate 6-semialdehyde | H2O + delta1-Piperideine-6-L-carboxylate <-> Allysine | cytosol | - | - | -
carboxylesterase | H2O + Cocaine -> Benzoate + Methyl ecgonine | cytosol | - | - | -